Tyrosine metabolism in Homo sapiens
Subsystem of blankName (saracardoso/Metabolic_Models), a genome-scale metabolic model of Homo sapiens. It holds 53 reactions and 40 genes.

reaction | equation | compartment | EC | gene rule | PMID
MAR04681 | H+ + phenylalanine -> CO2 + phenethylamine | cytosol | 4.1.1.28 | DDC | - Closed in the default model.
MAR04682 | H2O + O2 + phenethylamine -> H+ + H2O2 + NH3 + phenylacetaldehyde | cytosol | 1.4.3.4, 1.4.3.21 | AOC1 or MAOB or AOC3 or AOC2 or MAOA | - Closed in the default model.
MAR04683 | H2O + NAD+ + phenylacetaldehyde -> 2 H+ + NADH + phenylacetate | cytosol | 1.2.1.5, 1.2.1.39 | ALDH3B1 or ALDH3A1 or ALDH3B2 or ALDH1A3 | 15230339 Closed in the default model.
MAR04686 | 2 H+ + NADPH + phenylacetate -> H2O + NADP+ + phenylacetaldehyde | cytosol | 1.2.1.5 | ALDH3B1 or ALDH3A1 or ALDH3B2 or ALDH1A3 | 17379813, 18621017 Closed in the default model.
Formation of Tyraminium | H+ + NADPH + O2 + phenethylamine -> H2O + NADP+ + tyramine | cytosol | - | - | 23683503 Closed in the default model.
MAR08535 | PAPS + tyramine -> H+ + PAP + tyramine-O-sulfate | cytosol | 2.8.2.1 | SULT1A1 or SULT1A2 or SULT1A4 or SULT1A3 | - Closed in the default model.
Formation of Dopamine | H+ + NADPH + O2 + tyramine -> dopamine + H2O + NADP+ | cytosol | - | - | 23683503 Closed in the default model.
MAR07689 | dopamine + PAPS -> dopamine-3-O-sulfate + H+ + PAP | cytosol | 2.8.2.1 | SULT1A1 or SULT1A2 or SULT1A4 or SULT1A3 | -
Dopamine 4-O-Sulfotransferase | dopamine + PAPS -> H+ + PAP + Dopamine 4-O-Sulphate | cytosol | 2.8.2.1 | SULT1A1 or SULT1A3 | 23683503
Dopamine 4-O-Glucuronidation | dopamine + UDP-glucuronate -> H+ + UDP + Dopamine-4-O-Glucuronide | cytosol | 2.4.1.17 | (CHPF and CHSY1) or CSGALNACT1 or CSGALNACT2 or CHSY3 | 19116261 Closed in the default model.
Dopamine 3-O-Glucuronidation | dopamine + UDP-glucuronate -> H+ + UDP + Dopamine-3-O-Glucuronide | cytosol | 2.4.1.17 | (CHPF and CHSY1) or CSGALNACT1 or CSGALNACT2 or CHSY3 | 23683503 Closed in the default model.
Tyrosinase: Dopamine Oxidation | 2 dopamine + O2 -> 2 dopamine-O-quinone + 2 H2O | cytosol | 1.14.18.1 | TYR | 10563835
Dopamine-O-Quinone Cysteine Addition | cysteine + dopamine-O-quinone -> 5-S-Cysteinyldopamine | cytosol | - | - | 9952424 Closed in the default model.
MAR04702 | homogentisate + NADPH + O2 -> CO2 + gentisate aldehyde + H2O + NADP+ | cytosol | 4.1.1.- | - | -
MAR04703 | gentisate aldehyde + H2O + NAD+ -> 2,5-dihydroxybenzoate + 2 H+ + NADH | cytosol | 1.2.1.29 | AOX1 | 11569919, 16143537
MAR04704 | gentisate aldehyde + H2O + O2 -> 2,5-dihydroxybenzoate + H+ + H2O2 | cytosol | 1.2.3.1 | AOX1 | 11569919, 16143537 Closed in the default model.
MAR07701 | H+ + NADPH + O2 -> H2O2 + NADP+ | cytosol | 1.11.1.-, 1.6.3.1 | DUOX1 or DUOX2 | - Closed in the default model.
MAR08094 | noradrenaline + PAPS -> H+ + norepinephrine sulfate + PAP | cytosol | - | SULT1A3 | -
MAR08529 | H2O + methylamine + O2 -> formaldehyde + H+ + H2O2 + NH3 | cytosol | 1.4.3.6, 1.4.3.21, 1.4.3.22 | AOC1 or AOC3 or AOC2 | - Closed in the default model.
MAR03935 | formaldehyde + GSH <-> hydroxymethylglutathione | cytosol | 4.4.1.22 | HMGCL | -
MAR08530 | formaldehyde + GSH + NAD+ <-> formylglutathione + H+ + NADH | cytosol | 1.1.1.1 | ADHFE1 or ADH6 or ADH1A or ADH7 or ADH1B or ADH5 or ADH4 or ADH1C | -
MAR08534 | PAPS + triiodothyronine -> 3,5,3-triiodothyronine-4-sulfate + H+ + PAP | cytosol | 2.8.2.1 | SULT1A1 or SULT1A2 or SULT1A4 or SULT1A3 | - Closed in the default model.
MAR08537 | O2 + tetrahydrobiopterin + tyrosine -> 4alpha-hydroxytetrahydrobiopterin + L-dopa | cytosol | 1.14.16.2 | TH | - Closed in the default model.
MAR08542 | 2 L-dopa + O2 -> 2 H2O + 2 L-dopaquinone | cytosol | 1.14.18.1 | TYR | - Closed in the default model.
MAR08541 | O2 + 2 tyrosine -> 2 L-dopa | cytosol | 1.14.18.1 | TYR | - Closed in the default model.
Methylamine Oxidase | H2O + methylamine + O2 -> formaldehyde + H2O2 + NH4+ | cytosol | 1.4.3.6 | AOC1 or AOC3 or AOC2 | 11136547, 14715500, 9131641 Closed in the default model.
Acetylation of Tyrosine | acetyl-CoA + tyrosine -> CoA + H+ + N-Acetyl-Tyrosine | mitochondria | 2.3.1.1 | - | 7705801, 2507878, 11005799 Closed in the default model.
Alternative Route for Formation of Succinylacetone, from Fumarylacetoacetate | fumarylacetoacetate + H+ + NADH -> NAD+ + Succinyl-Acetoacetate | cytosol | - | - | 270706, 8790725, 12052898, 16448836, 7246125, 8776026
Alternative Route for Formation of Succinylacetone, from Succinyl-Acetoacetate | H+ + Succinyl-Acetoacetate -> CO2 + Succinylacetone | cytosol | - | - | 270706, 8790725, 12052898, 16448836, 7246125, 8776026
Alternative Route for Formation of Succinylacetone, from Maleylacetoacetate | 4-maleylacetoacetate + H+ + NADH -> NAD+ + Succinyl-Acetoacetate | cytosol | - | - | 270706, 8790725, 12052898, 16448836, 7246125, 8776026 Closed in the default model.
Formation of Vanilpyruvic Acid from Vanilalanine | 3-O-methyldopa + AKG -> glutamate + Vanilpyruvic Acid | cytosol | 2.6.1.2 | GPT2 or GPT | - Closed in the default model.
Formation of Vanil-Lactate | H+ + NADH + Vanilpyruvic Acid -> NAD+ + Vanil-Lactate | cytosol | - | - | - Closed in the default model.
Acetylation of 3-Methoxy-Tyrosine | acetyl-CoA + 3-O-methyldopa -> CoA + H+ + N-Acetylvanilalanine | mitochondria | - | - | - Closed in the default model.
3, 4-Dihydroxyphenylethanol:NADP+ Reductase | 3,4-dihydroxyphenylacetaldehyde + H+ + NADPH -> NADP+ + 3,4-Dihydroxyphenylethanol | cytosol | 1.1.1.2 | AKR1A1 | 10797558
Gamma-Glutamyltransferase | H2O + 5-S-glutathionyl-L-dopa -> glutamate + 5-S-Cysteinylglycine Dopa | extracellular | 2.3.2.2 | GGT5 | 9195564 Closed in the default model.
Cysteinylglycine Dipeptidase | H2O + 5-S-Cysteinylglycine Dopa -> glycine + 5-S-cysteinyldopa | extracellular | - | - | 9195564 Closed in the default model.
MAR04685 | H2O + NAD+ + phenylacetaldehyde -> 2 H+ + NADH + phenylacetate | mitochondria | 1.2.1.5, 1.2.1.39 | ALDH3B1 or ALDH3A1 or ALDH3B2 or ALDH1A3 | 15230339 Closed in the default model.
MAR04687 | 2 H+ + NADPH + phenylacetate -> H2O + NADP+ + phenylacetaldehyde | mitochondria | 1.2.1.5 | ALDH3B1 or ALDH3A1 or ALDH3B2 or ALDH1A3 | 17379813, 18621017 Closed in the default model.
MAR06988 | 2 H+ + H2O2 + 2 iodide -> 2 H2O + iodine | cytosol | 1.11.1.8 | TPO | -
MAR08543 | 3-iodo-L-tyrosine + iodine -> 3,5-diiodo-L-tyrosine + H+ + iodide | cytosol | 1.11.1.8 | TPO | -
MAR08544 | iodine + tyrosine -> 3-iodo-L-tyrosine + H+ + iodide | cytosol | 1.11.1.8 | TPO | -
MAR08533 | 2 2-carboxy-2,3-dihydro-5,6-dihydroxyindole + O2 -> 2 H2O + 2 L-dopachrome | cytosol | 1.14.18.1 | TYR | - Closed in the default model.
MAR09733 | H+ + L-dopachrome -> CO2 + 5,6-dihydroxyindole | cytosol | - | - | - Closed in the default model.
MAR09734 | O2 + 2 5,6-dihydroxyindole -> 2 H2O + 2 indole-5,6-quinone | cytosol | 1.14.18.1 | TYR | - Closed in the default model.
MAR08540 | 5,6-dihydroxyindole-2-carboxylate + O2 + indole-5,6-quinone -> H2O + eumelanin | cytosol | - | - | - Closed in the default model.
RE3198C | H+ + L-dopachrome + NADH -> 2-carboxy-2,3-dihydro-5,6-dihydroxyindole + NAD+ | cytosol | - | - | 11744399 Closed in the default model.
L-Dopachrome Decarboxylation | H+ + L-dopachrome -> CO2 + dopaminochrome | cytosol | - | - | 23683503 Closed in the default model.
2, 3-Dihydro-1H-Indole-5, 6-Dione Tautomerization | 2,3-Dihydro-1H-Indole-5,6-Dione <-> dopaminochrome | cytosol | - | - | -
Tyrosinase: 5, 6-Dihydroxyindole Oxygen Oxidoreductase | 2 dopaminochrome + O2 -> 2 H2O + 2 indole-5,6-quinone | cytosol | 1.14.18.1 | TYR | 24548101 Closed in the default model.
Leukoaminochrome Autoxidation | leukoaminochrome + O2 -> H2O2 + 2,3-Dihydro-1H-Indole-5,6-Dione | cytosol | - | - | 22966478 Closed in the default model.
Dt-Diaphorase: NADP Quinone Oxireductase | H+ + NADPH + 2,3-Dihydro-1H-Indole-5,6-Dione -> leukoaminochrome + NADP+ | cytosol | - | NQO1 | 22966478 Closed in the default model.
Dt-Diaphorase: NAD Quinone Oxireductase | H+ + NADH + 2,3-Dihydro-1H-Indole-5,6-Dione -> leukoaminochrome + NAD+ | cytosol | - | NQO1 | 22966478 Closed in the default model.
2, 3-Dihydro-1H-Indole-5, 6-Dione Glutathione Conjugation | GSH + 2,3-Dihydro-1H-Indole-5,6-Dione <-> 4-S-Glutathionyl-5,6-Dihydroxyindoline | cytosol | 2.5.1.18 | GSTM2 | 24548101

Genes: HMGCL, DDC, AOC1, MAOB, AOC3, AOC2, MAOA, ALDH3B1, ALDH3A1, ALDH3B2, ALDH1A3, AOX1, TPO, SULT1A1, SULT1A2, SULT1A4, SULT1A3, DUOX1, DUOX2, ADHFE1, ADH6, ADH1A, ADH7, ADH1B, ADH5, ADH4, ADH1C, TYR, TH, GPT2, GPT, CHPF, CHSY1, CSGALNACT1, CSGALNACT2, CHSY3, AKR1A1, GGT5, NQO1, GSTM2